guanosine ribonucleotides de novo biosynthesis in an organism or community that the file does not name
Subsystem of GCA_000018045.1 (dienerlab/2026_strain_course), a genome-scale metabolic model of an organism or community that the file does not name. It holds 19 reactions and 6 genes.

- ATP + 2'-Deoxy-5-hydroxymethylcytidine-5'-diphosphate <=> ADP + 2'-Deoxy-5-hydroxymethylcytidine-5'-triphosphate in the cytosol. ATP:2'-deoxy-5-hydroxymethylcytidine-5'-diphosphate phosphotransferase (EC 2.7.4.6), encoded by CP000822_1_221 or CP000822_1_2217.
- ATP + UDP <=> ADP + UTP in the cytosol. ATP:UDP phosphotransferase (EC 2.7.4.6), encoded by CP000822_1_221 or CP000822_1_2217.
- ATP + GDP <=> ADP + GTP in the cytosol. ATP:GDP phosphotransferase (EC 2.7.4.6), encoded by CP000822_1_221 or CP000822_1_2217.
- ATP + NDP <=> ADP + NTP in the cytosol. ATP:nucleoside-diphosphate phosphotransferase (EC 2.7.4.6), encoded by CP000822_1_221 or CP000822_1_2217.
- ATP + CDP <=> ADP + CTP in the cytosol. ATP:CDP phosphotransferase (EC 2.7.4.6), encoded by CP000822_1_221 or CP000822_1_2217.
- ATP + IDP <=> ADP + ITP in the cytosol. ATP:IDP phosphotransferase (EC 2.7.4.6), encoded by CP000822_1_221 or CP000822_1_2217.
- H2O + NAD + IMP <=> H+ + NADH + XMP in the cytosol. IMP:NAD+ oxidoreductase (EC 1.1.1.205), encoded by CP000822_1_232.
- NH3 + ATP + XMP => PPi + 3 H+ + AMP + GMP in the cytosol. Xanthosine-5'-phosphate:ammonia ligase (AMP-forming) (EC 6.3.5.2), encoded by CP000822_1_233.
- H+ + ATP + GMP <=> ADP + GDP in the cytosol. ATP:GMP phosphotransferase (EC 2.7.4.8), encoded by CP000822_1_4239.
- H2O + ATP + L-Glutamine + XMP => PPi + 3 H+ + AMP + L-Glutamate + GMP in the cytosol. Xanthosine-5'-phosphate:L-glutamine amido-ligase (AMP-forming) (EC 6.3.5.2), encoded by CP000822_1_233.
- ATP + dADP <=> ADP + dATP in the cytosol. ATP:dADP phosphotransferase (EC 2.7.4.6), encoded by CP000822_1_221 or CP000822_1_2217.
- H+ + ATP + dGMP <=> ADP + dGDP in the cytosol. ATP:(d)GMP phosphotransferase (EC 2.7.4.8), encoded by CP000822_1_1625 or CP000822_1_4239.
- ATP + dGDP <=> ADP + dGTP in the cytosol. ATP:dGDP phosphotransferase (EC 2.7.4.6), encoded by CP000822_1_221 or CP000822_1_2217.
- ATP + dTDP <=> ADP + TTP in the cytosol. ATP:dTDP phosphotransferase (EC 2.7.4.6), encoded by CP000822_1_221 or CP000822_1_2217.
- ATP + dCDP <=> ADP + dCTP in the cytosol. ATP:dCDP phosphotransferase (EC 2.7.4.6), encoded by CP000822_1_221 or CP000822_1_2217.
- ATP + dUDP <=> ADP + dUTP in the cytosol. ATP:dUDP phosphotransferase (EC 2.7.4.6), encoded by CP000822_1_221 or CP000822_1_2217.
- ATP + dIDP <=> ADP + dITP in the cytosol. ATP:dIDP phosphotransferase (EC 2.7.4.6), encoded by CP000822_1_221 or CP000822_1_2217.
- H2O + NAD + 6-Thioinosine 5'-monophosphate <=> H+ + NADH + 6-Thioxanthine 5'-monophosphate in the cytosol. 6-thioinosine 5'-monophosphate:NAD+ oxidoreductase (EC 1.1.1.205), encoded by CP000822_1_232.
- H2O + ATP + L-Glutamine + 6-Thioxanthine 5'-monophosphate => PPi + 3 H+ + AMP + L-Glutamate + 6-Thioguanosine monophosphate in the cytosol. 6-thioxanthine 5'-monophosphate:L-glutamine amido-ligase (AMP-forming) (EC 6.3.5.2), encoded by CP000822_1_233.

Genes: CP000822_1_221, CP000822_1_2217, CP000822_1_4239, CP000822_1_232, CP000822_1_233, CP000822_1_1625